P1_H8 (Mvgnu/glyclact): Pyrimidine metabolism
Organism: an organism or community that the file does not name
3 reactions and 2 genes.
The model file names no subsystems; reactions are grouped by the subsystem or pathway that their identifiers have in BiGG, VMH, KEGG or MetaCyc, so a group may be only a fragment of its pathway.

1. Beta-ureidopropionase, EC 3.5.1.6
   N-Carbamoyl-beta-alanine + H2O + 2 H+ → Beta-Alanine + CO2 + Ammonium  (cytosol)
   Genes: BDPDOBOL_01951

2. DCTP deaminase, EC 3.5.4.13
   CTP + H2O + H+ → Ammonium + UTP  (cytosol)

3. Nucleoside-triphosphatase (UTP), EC 3.1.3.2, 3.6.1.15, 3.6.1.39, 3.6.1.5
   H2O + UTP → H+ + Phosphate + UDP  (cytosol)
   Genes: BDPDOBOL_02703